Metabolic pathways - Pseudomonas syringae pv. syringae B728a (part 1 of 9)
KEGG pathway psb01100
Organism: Pseudomonas syringae pv. syringae B728a (Prokaryotes > Bacteria > other Gammaproteobacteria > Pseudomonas)
Projected from a reference pathway through KEGG orthologs, so not all of it need apply to this organism.
Class: Pathway map

[Fatty acid biosynthesis, elongation (module M00083, complete in this genome)]
1) Acetyl-[acyl-carrier protein] + Malonyl-[acyl-carrier protein] <=> Acetoacetyl-[acp]. Acetyl-[acyl-carrier protein] + Malonyl-[acyl-carrier protein] <=> Acetoacetyl-[acp] + CO2 + Acyl-carrier protein (R04355, EC 2.3.1.179, 2.3.1.41). Catalysed by 3-oxoacyl-[acyl-carrier-protein] synthase I: Psyr_0425, Psyr_2019; 3-oxoacyl-[acyl-carrier-protein] synthase II: Psyr_0422, Psyr_1649.
2) Acetoacetyl-[acp] <=> (3R)-3-Hydroxybutanoyl-[acyl-carrier protein]. (3R)-3-Hydroxybutanoyl-[acyl-carrier protein] + NADP+ <=> Acetoacetyl-[acp] + NADPH + H+ (R04533, EC 1.1.1.100). Catalysed by 3-oxoacyl-[acyl-carrier protein] reductase: Psyr_0423, Psyr_0644, Psyr_1647, Psyr_1892, Psyr_3542, Psyr_4075.
3) (3R)-3-Hydroxybutanoyl-[acyl-carrier protein] <=> But-2-enoyl-[acyl-carrier protein]. (3R)-3-Hydroxybutanoyl-[acyl-carrier protein] <=> But-2-enoyl-[acyl-carrier protein] + H2O (R04428, EC 4.2.1.59). Catalysed by 3-hydroxyacyl-[acyl-carrier protein] dehydratase / trans-2-decenoyl-[acyl-carrier protein] isomerase: Psyr_2020; 3-hydroxyacyl-[acyl-carrier-protein] dehydratase: Psyr_1354.
4) But-2-enoyl-[acyl-carrier protein] <=> Butyryl-[acp]. Butyryl-[acp] + NAD+ <=> But-2-enoyl-[acyl-carrier protein] + NADH + H+ (R04429, EC 1.3.1.9). Catalysed by enoyl-[acyl-carrier protein] reductase I: Psyr_1754. Alternatively: Butyryl-[acp] + NADP+ <=> But-2-enoyl-[acyl-carrier protein] + NADPH + H+ (R04430, EC 1.3.1.10). Catalysed by enoyl-[acyl-carrier protein] reductase I: Psyr_1754.
5) Butyryl-[acp] + Malonyl-[acyl-carrier protein] <=> 3-Oxohexanoyl-[acp]. Butyryl-[acp] + Malonyl-[acyl-carrier protein] <=> 3-Oxohexanoyl-[acp] + CO2 + Acyl-carrier protein (R04952, EC 2.3.1.179, 2.3.1.41). Catalysed by 3-oxoacyl-[acyl-carrier-protein] synthase I: Psyr_0425, Psyr_2019; 3-oxoacyl-[acyl-carrier-protein] synthase II: Psyr_0422, Psyr_1649.
6) 3-Oxohexanoyl-[acp] <=> (3R)-3-Hydroxyhexanoyl-[acyl-carrier protein]. (3R)-3-Hydroxyhexanoyl-[acyl-carrier protein] + NADP+ <=> 3-Oxohexanoyl-[acp] + NADPH + H+ (R04953, EC 1.1.1.100). Catalysed by 3-oxoacyl-[acyl-carrier protein] reductase: Psyr_0423, Psyr_0644, Psyr_1647, Psyr_1892, Psyr_3542, Psyr_4075.
7) (3R)-3-Hydroxyhexanoyl-[acyl-carrier protein] <=> trans-Hex-2-enoyl-[acp]. (3R)-3-Hydroxyhexanoyl-[acyl-carrier protein] <=> trans-Hex-2-enoyl-[acp] + H2O (R04954, EC 4.2.1.59). Catalysed by 3-hydroxyacyl-[acyl-carrier protein] dehydratase / trans-2-decenoyl-[acyl-carrier protein] isomerase: Psyr_2020; 3-hydroxyacyl-[acyl-carrier-protein] dehydratase: Psyr_1354.
8) trans-Hex-2-enoyl-[acp] <=> Hexanoyl-[acp]. Hexanoyl-[acp] + NAD+ <=> trans-Hex-2-enoyl-[acp] + NADH + H+ (R04955, EC 1.3.1.9). Catalysed by enoyl-[acyl-carrier protein] reductase I: Psyr_1754. Alternatively: Hexanoyl-[acp] + NADP+ <=> trans-Hex-2-enoyl-[acp] + NADPH + H+ (R04956, EC 1.3.1.10). Catalysed by enoyl-[acyl-carrier protein] reductase I: Psyr_1754.
9) Hexanoyl-[acp] + Malonyl-[acyl-carrier protein] <=> 3-Oxooctanoyl-[acp]. Hexanoyl-[acp] + Malonyl-[acyl-carrier protein] <=> 3-Oxooctanoyl-[acp] + CO2 + Acyl-carrier protein (R04957, EC 2.3.1.179, 2.3.1.41). Catalysed by 3-oxoacyl-[acyl-carrier-protein] synthase I: Psyr_0425, Psyr_2019; 3-oxoacyl-[acyl-carrier-protein] synthase II: Psyr_0422, Psyr_1649.
10) 3-Oxooctanoyl-[acp] <=> (3R)-3-Hydroxyoctanoyl-[acyl-carrier protein]. (3R)-3-Hydroxyoctanoyl-[acyl-carrier protein] + NADP+ <=> 3-Oxooctanoyl-[acp] + NADPH + H+ (R04536, EC 1.1.1.100). Catalysed by 3-oxoacyl-[acyl-carrier protein] reductase: Psyr_0423, Psyr_0644, Psyr_1647, Psyr_1892, Psyr_3542, Psyr_4075.
11) (3R)-3-Hydroxyoctanoyl-[acyl-carrier protein] <=> trans-Oct-2-enoyl-[acp]. (3R)-3-Hydroxyoctanoyl-[acyl-carrier protein] <=> trans-Oct-2-enoyl-[acp] + H2O (R04537, EC 4.2.1.59). Catalysed by 3-hydroxyacyl-[acyl-carrier protein] dehydratase / trans-2-decenoyl-[acyl-carrier protein] isomerase: Psyr_2020; 3-hydroxyacyl-[acyl-carrier-protein] dehydratase: Psyr_1354.
12) trans-Oct-2-enoyl-[acp] <=> Octanoyl-[acp]. Octanoyl-[acp] + NAD+ <=> trans-Oct-2-enoyl-[acp] + NADH + H+ (R04958, EC 1.3.1.9). Catalysed by enoyl-[acyl-carrier protein] reductase I: Psyr_1754. Alternatively: Octanoyl-[acp] + NADP+ <=> trans-Oct-2-enoyl-[acp] + NADPH + H+ (R04959, EC 1.3.1.10). Catalysed by enoyl-[acyl-carrier protein] reductase I: Psyr_1754.
13) Octanoyl-[acp] + Malonyl-[acyl-carrier protein] <=> 3-Oxodecanoyl-[acp]. Octanoyl-[acp] + Malonyl-[acyl-carrier protein] <=> 3-Oxodecanoyl-[acp] + CO2 + Acyl-carrier protein (R04960, EC 2.3.1.179, 2.3.1.41). Catalysed by 3-oxoacyl-[acyl-carrier-protein] synthase I: Psyr_0425, Psyr_2019; 3-oxoacyl-[acyl-carrier-protein] synthase II: Psyr_0422, Psyr_1649.
14) 3-Oxodecanoyl-[acp] <=> (3R)-3-Hydroxydecanoyl-[acyl-carrier protein]. (3R)-3-Hydroxydecanoyl-[acyl-carrier protein] + NADP+ <=> 3-Oxodecanoyl-[acp] + NADPH (R04534, EC 1.1.1.100). Catalysed by 3-oxoacyl-[acyl-carrier protein] reductase: Psyr_0423, Psyr_0644, Psyr_1647, Psyr_1892, Psyr_3542, Psyr_4075.
15) (3R)-3-Hydroxydecanoyl-[acyl-carrier protein] <=> trans-Dec-2-enoyl-[acp]. (3R)-3-Hydroxydecanoyl-[acyl-carrier protein] <=> trans-Dec-2-enoyl-[acp] + H2O (R04535, EC 4.2.1.59). Catalysed by 3-hydroxyacyl-[acyl-carrier protein] dehydratase / trans-2-decenoyl-[acyl-carrier protein] isomerase: Psyr_2020; 3-hydroxyacyl-[acyl-carrier-protein] dehydratase: Psyr_1354.
16) trans-Dec-2-enoyl-[acp] <=> Decanoyl-[acp]. Decanoyl-[acp] + NAD+ <=> trans-Dec-2-enoyl-[acp] + NADH + H+ (R04961, EC 1.3.1.9). Catalysed by enoyl-[acyl-carrier protein] reductase I: Psyr_1754. Alternatively: Decanoyl-[acp] + NADP+ <=> trans-Dec-2-enoyl-[acp] + NADPH + H+ (R04962, EC 1.3.1.10). Catalysed by enoyl-[acyl-carrier protein] reductase I: Psyr_1754.
17) Decanoyl-[acp] + Malonyl-[acyl-carrier protein] <=> 3-Oxododecanoyl-[acp]. Decanoyl-[acp] + Malonyl-[acyl-carrier protein] <=> 3-Oxododecanoyl-[acp] + CO2 + Acyl-carrier protein (R04963, EC 2.3.1.179, 2.3.1.41). Catalysed by 3-oxoacyl-[acyl-carrier-protein] synthase I: Psyr_0425, Psyr_2019; 3-oxoacyl-[acyl-carrier-protein] synthase II: Psyr_0422, Psyr_1649.
18) 3-Oxododecanoyl-[acp] <=> (3R)-3-Hydroxydodecanoyl-[acyl-carrier protein]. (3R)-3-Hydroxydodecanoyl-[acyl-carrier protein] + NADP+ <=> 3-Oxododecanoyl-[acp] + NADPH + H+ (R04964, EC 1.1.1.100). Catalysed by 3-oxoacyl-[acyl-carrier protein] reductase: Psyr_0423, Psyr_0644, Psyr_1647, Psyr_1892, Psyr_3542, Psyr_4075.
19) (3R)-3-Hydroxydodecanoyl-[acyl-carrier protein] <=> trans-Dodec-2-enoyl-[acp]. (3R)-3-Hydroxydodecanoyl-[acyl-carrier protein] <=> trans-Dodec-2-enoyl-[acp] + H2O (R04965, EC 4.2.1.59). Catalysed by 3-hydroxyacyl-[acyl-carrier protein] dehydratase / trans-2-decenoyl-[acyl-carrier protein] isomerase: Psyr_2020; 3-hydroxyacyl-[acyl-carrier-protein] dehydratase: Psyr_1354.
20) trans-Dodec-2-enoyl-[acp] <=> Dodecanoyl-[acyl-carrier protein]. Dodecanoyl-[acyl-carrier protein] + NAD+ <=> trans-Dodec-2-enoyl-[acp] + NADH + H+ (R04724, EC 1.3.1.9). Catalysed by enoyl-[acyl-carrier protein] reductase I: Psyr_1754. Alternatively: Dodecanoyl-[acyl-carrier protein] + NADP+ <=> trans-Dodec-2-enoyl-[acp] + NADPH + H+ (R04725, EC 1.3.1.10). Catalysed by enoyl-[acyl-carrier protein] reductase I: Psyr_1754.
21) Dodecanoyl-[acyl-carrier protein] + Malonyl-[acyl-carrier protein] <=> 3-Oxotetradecanoyl-[acp]. Dodecanoyl-[acyl-carrier protein] + Malonyl-[acyl-carrier protein] <=> 3-Oxotetradecanoyl-[acp] + CO2 + Acyl-carrier protein (R04726, EC 2.3.1.179, 2.3.1.41). Catalysed by 3-oxoacyl-[acyl-carrier-protein] synthase I: Psyr_0425, Psyr_2019; 3-oxoacyl-[acyl-carrier-protein] synthase II: Psyr_0422, Psyr_1649.
22) 3-Oxotetradecanoyl-[acp] <=> (3R)-3-Hydroxytetradecanoyl-[acyl-carrier protein]. (3R)-3-Hydroxytetradecanoyl-[acyl-carrier protein] + NADP+ <=> 3-Oxotetradecanoyl-[acp] + NADPH + H+ (R04566, EC 1.1.1.100). Catalysed by 3-oxoacyl-[acyl-carrier protein] reductase: Psyr_0423, Psyr_0644, Psyr_1647, Psyr_1892, Psyr_3542, Psyr_4075.
23) (3R)-3-Hydroxytetradecanoyl-[acyl-carrier protein] <=> trans-Tetradec-2-enoyl-[acp]. (3R)-3-Hydroxytetradecanoyl-[acyl-carrier protein] <=> trans-Tetradec-2-enoyl-[acp] + H2O (R04568, EC 4.2.1.59). Catalysed by 3-hydroxyacyl-[acyl-carrier protein] dehydratase / trans-2-decenoyl-[acyl-carrier protein] isomerase: Psyr_2020; 3-hydroxyacyl-[acyl-carrier-protein] dehydratase: Psyr_1354.
24) trans-Tetradec-2-enoyl-[acp] <=> Tetradecanoyl-[acp]. Tetradecanoyl-[acp] + NAD+ <=> trans-Tetradec-2-enoyl-[acp] + NADH + H+ (R04966, EC 1.3.1.9). Catalysed by enoyl-[acyl-carrier protein] reductase I: Psyr_1754. Alternatively: Tetradecanoyl-[acp] + NADP+ <=> trans-Tetradec-2-enoyl-[acp] + NADPH + H+ (R04967, EC 1.3.1.10). Catalysed by enoyl-[acyl-carrier protein] reductase I: Psyr_1754.
25) Tetradecanoyl-[acp] + Malonyl-[acyl-carrier protein] <=> 3-Oxohexadecanoyl-[acp]. Tetradecanoyl-[acp] + Malonyl-[acyl-carrier protein] <=> 3-Oxohexadecanoyl-[acp] + CO2 + Acyl-carrier protein (R04968, EC 2.3.1.179, 2.3.1.41). Catalysed by 3-oxoacyl-[acyl-carrier-protein] synthase I: Psyr_0425, Psyr_2019; 3-oxoacyl-[acyl-carrier-protein] synthase II: Psyr_0422, Psyr_1649.
26) 3-Oxohexadecanoyl-[acp] <=> (3R)-3-Hydroxypalmitoyl-[acyl-carrier protein]. (3R)-3-Hydroxypalmitoyl-[acyl-carrier protein] + NADP+ <=> 3-Oxohexadecanoyl-[acp] + NADPH + H+ (R04543, EC 1.1.1.100). Catalysed by 3-oxoacyl-[acyl-carrier protein] reductase: Psyr_0423, Psyr_0644, Psyr_1647, Psyr_1892, Psyr_3542, Psyr_4075.
27) (3R)-3-Hydroxypalmitoyl-[acyl-carrier protein] <=> trans-Hexadec-2-enoyl-[acp]. (3R)-3-Hydroxypalmitoyl-[acyl-carrier protein] <=> trans-Hexadec-2-enoyl-[acp] + H2O (R04544, EC 4.2.1.59). Catalysed by 3-hydroxyacyl-[acyl-carrier protein] dehydratase / trans-2-decenoyl-[acyl-carrier protein] isomerase: Psyr_2020; 3-hydroxyacyl-[acyl-carrier-protein] dehydratase: Psyr_1354.
28) trans-Hexadec-2-enoyl-[acp] <=> Hexadecanoyl-[acp]. Hexadecanoyl-[acp] + NAD+ <=> trans-Hexadec-2-enoyl-[acp] + NADH + H+ (R04969, EC 1.3.1.9). Catalysed by enoyl-[acyl-carrier protein] reductase I: Psyr_1754. Alternatively: Hexadecanoyl-[acp] + NADP+ <=> trans-Hexadec-2-enoyl-[acp] + NADPH + H+ (R04970, EC 1.3.1.10). Catalysed by enoyl-[acyl-carrier protein] reductase I: Psyr_1754.

[beta-Oxidation (module M00087, complete in this genome)]
1) Palmitoyl-CoA <=> trans-Hexadec-2-enoyl-CoA. Palmitoyl-CoA + FAD <=> trans-Hexadec-2-enoyl-CoA + FADH2 (R01279, EC 1.3.8.7, 1.3.99.-). Catalysed by acyl-CoA dehydrogenase: Psyr_2176, Psyr_2474; acyl-CoA dehydrogenase: Psyr_1628.
2) trans-Hexadec-2-enoyl-CoA <=> (S)-3-Hydroxyhexadecanoyl-CoA. (S)-3-Hydroxyhexadecanoyl-CoA <=> trans-Hexadec-2-enoyl-CoA + H2O (R04738, EC 4.2.1.17). Catalysed by enoyl-CoA hydratase: Psyr_3030; 3-hydroxyacyl-CoA dehydrogenase / enoyl-CoA hydratase / 3-hydroxybutyryl-CoA epimerase / enoyl-CoA isomerase: Psyr_3290.
3) (S)-3-Hydroxyhexadecanoyl-CoA <=> 3-Oxopalmitoyl-CoA. (S)-3-Hydroxyhexadecanoyl-CoA + NAD+ <=> 3-Oxopalmitoyl-CoA + NADH + H+ (R04737, EC 1.1.1.35). Catalysed by 3-hydroxyacyl-CoA dehydrogenase / enoyl-CoA hydratase / 3-hydroxybutyryl-CoA epimerase / enoyl-CoA isomerase: Psyr_3290.
4) 3-Oxopalmitoyl-CoA <=> Tetradecanoyl-CoA + Acetyl-CoA. Tetradecanoyl-CoA + Acetyl-CoA <=> CoA + 3-Oxopalmitoyl-CoA (R03991, EC 2.3.1.16). Catalysed by acetyl-CoA acyltransferase: Psyr_3289.
5) Tetradecanoyl-CoA <=> trans-Tetradec-2-enoyl-CoA. Tetradecanoyl-CoA + FAD <=> trans-Tetradec-2-enoyl-CoA + FADH2 (R03990, EC 1.3.8.7, 1.3.99.-). Catalysed by acyl-CoA dehydrogenase: Psyr_2176, Psyr_2474; acyl-CoA dehydrogenase: Psyr_1628.
6) trans-Tetradec-2-enoyl-CoA <=> (S)-3-Hydroxytetradecanoyl-CoA. (S)-3-Hydroxytetradecanoyl-CoA <=> trans-Tetradec-2-enoyl-CoA + H2O (R04740, EC 4.2.1.17). Catalysed by enoyl-CoA hydratase: Psyr_3030; 3-hydroxyacyl-CoA dehydrogenase / enoyl-CoA hydratase / 3-hydroxybutyryl-CoA epimerase / enoyl-CoA isomerase: Psyr_3290.
7) (S)-3-Hydroxytetradecanoyl-CoA <=> 3-Oxotetradecanoyl-CoA. (S)-3-Hydroxytetradecanoyl-CoA + NAD+ <=> 3-Oxotetradecanoyl-CoA + NADH (R04739, EC 1.1.1.35). Catalysed by 3-hydroxyacyl-CoA dehydrogenase / enoyl-CoA hydratase / 3-hydroxybutyryl-CoA epimerase / enoyl-CoA isomerase: Psyr_3290.
8) 3-Oxotetradecanoyl-CoA <=> Lauroyl-CoA + Acetyl-CoA. Lauroyl-CoA + Acetyl-CoA <=> CoA + 3-Oxotetradecanoyl-CoA (R03858, EC 2.3.1.16). Catalysed by acetyl-CoA acyltransferase: Psyr_3289.
9) Lauroyl-CoA <=> 2-trans-Dodecenoyl-CoA. Lauroyl-CoA + FAD <=> 2-trans-Dodecenoyl-CoA + FADH2 (R03857, EC 1.3.8.7, 1.3.99.-). Catalysed by acyl-CoA dehydrogenase: Psyr_2176, Psyr_2474; acyl-CoA dehydrogenase: Psyr_1628.
10) 2-trans-Dodecenoyl-CoA <=> (S)-3-Hydroxydodecanoyl-CoA. (S)-3-Hydroxydodecanoyl-CoA <=> 2-trans-Dodecenoyl-CoA + H2O (R04170, EC 4.2.1.17). Catalysed by enoyl-CoA hydratase: Psyr_3030; 3-hydroxyacyl-CoA dehydrogenase / enoyl-CoA hydratase / 3-hydroxybutyryl-CoA epimerase / enoyl-CoA isomerase: Psyr_3290.
11) (S)-3-Hydroxydodecanoyl-CoA <=> 3-Oxododecanoyl-CoA. (S)-3-Hydroxydodecanoyl-CoA + NAD+ <=> 3-Oxododecanoyl-CoA + NADH + H+ (R04741, EC 1.1.1.35). Catalysed by 3-hydroxyacyl-CoA dehydrogenase / enoyl-CoA hydratase / 3-hydroxybutyryl-CoA epimerase / enoyl-CoA isomerase: Psyr_3290.
12) 3-Oxododecanoyl-CoA <=> Decanoyl-CoA + Acetyl-CoA. Decanoyl-CoA + Acetyl-CoA <=> CoA + 3-Oxododecanoyl-CoA (R04742, EC 2.3.1.16). Catalysed by acetyl-CoA acyltransferase: Psyr_3289.
13) Decanoyl-CoA <=> trans-Dec-2-enoyl-CoA. Decanoyl-CoA + FAD <=> trans-Dec-2-enoyl-CoA + FADH2 (R04754, EC 1.3.8.7, 1.3.99.-). Catalysed by acyl-CoA dehydrogenase: Psyr_2176, Psyr_2474; acyl-CoA dehydrogenase: Psyr_1628.
14) trans-Dec-2-enoyl-CoA <=> (S)-Hydroxydecanoyl-CoA. (S)-Hydroxydecanoyl-CoA <=> trans-Dec-2-enoyl-CoA + H2O (R04744, EC 4.2.1.17). Catalysed by enoyl-CoA hydratase: Psyr_3030; 3-hydroxyacyl-CoA dehydrogenase / enoyl-CoA hydratase / 3-hydroxybutyryl-CoA epimerase / enoyl-CoA isomerase: Psyr_3290.
15) (S)-Hydroxydecanoyl-CoA <=> 3-Oxodecanoyl-CoA. Reaction R04743. No gene is listed for this step.
16) 3-Oxodecanoyl-CoA <=> Octanoyl-CoA + Acetyl-CoA. Octanoyl-CoA + Acetyl-CoA <=> CoA + 3-Oxodecanoyl-CoA (R03778, EC 2.3.1.16). Catalysed by acetyl-CoA acyltransferase: Psyr_3289.
17) Octanoyl-CoA <=> trans-Oct-2-enoyl-CoA. Octanoyl-CoA + FAD <=> trans-Oct-2-enoyl-CoA + FADH2 (R03777, EC 1.3.8.7, 1.3.99.-). Catalysed by acyl-CoA dehydrogenase: Psyr_2176, Psyr_2474; acyl-CoA dehydrogenase: Psyr_1628.
18) trans-Oct-2-enoyl-CoA <=> (S)-3-Hydroxyoctanoyl-CoA. (S)-3-Hydroxyoctanoyl-CoA <=> trans-Oct-2-enoyl-CoA + H2O (R04746, EC 4.2.1.17). Catalysed by enoyl-CoA hydratase: Psyr_3030; 3-hydroxyacyl-CoA dehydrogenase / enoyl-CoA hydratase / 3-hydroxybutyryl-CoA epimerase / enoyl-CoA isomerase: Psyr_3290.
19) (S)-3-Hydroxyoctanoyl-CoA <=> 3-Oxooctanoyl-CoA. (S)-3-Hydroxyoctanoyl-CoA + NAD+ <=> 3-Oxooctanoyl-CoA + NADH + H+ (R04745, EC 1.1.1.35). Catalysed by 3-hydroxyacyl-CoA dehydrogenase / enoyl-CoA hydratase / 3-hydroxybutyryl-CoA epimerase / enoyl-CoA isomerase: Psyr_3290.
20) 3-Oxooctanoyl-CoA <=> Hexanoyl-CoA + Acetyl-CoA. Hexanoyl-CoA + Acetyl-CoA <=> CoA + 3-Oxooctanoyl-CoA (R04747, EC 2.3.1.16). Catalysed by acetyl-CoA acyltransferase: Psyr_3289.
21) Hexanoyl-CoA <=> trans-Hex-2-enoyl-CoA. Hexanoyl-CoA + FAD <=> trans-Hex-2-enoyl-CoA + FADH2 (R04751, EC 1.3.8.7, 1.3.99.-). Catalysed by acyl-CoA dehydrogenase: Psyr_2176, Psyr_2474; acyl-CoA dehydrogenase: Psyr_1628.
22) trans-Hex-2-enoyl-CoA <=> (S)-Hydroxyhexanoyl-CoA. (S)-Hydroxyhexanoyl-CoA <=> trans-Hex-2-enoyl-CoA + H2O (R04749, EC 4.2.1.17). Catalysed by enoyl-CoA hydratase: Psyr_3030; 3-hydroxyacyl-CoA dehydrogenase / enoyl-CoA hydratase / 3-hydroxybutyryl-CoA epimerase / enoyl-CoA isomerase: Psyr_3290.
23) (S)-Hydroxyhexanoyl-CoA <=> 3-Oxohexanoyl-CoA. (S)-Hydroxyhexanoyl-CoA + NAD+ <=> 3-Oxohexanoyl-CoA + NADH + H+ (R04748, EC 1.1.1.35). Catalysed by 3-hydroxyacyl-CoA dehydrogenase / enoyl-CoA hydratase / 3-hydroxybutyryl-CoA epimerase / enoyl-CoA isomerase: Psyr_3290.
24) 3-Oxohexanoyl-CoA <=> Butanoyl-CoA + Acetyl-CoA. Acetyl-CoA + Butanoyl-CoA <=> CoA + 3-Oxohexanoyl-CoA (R01177, EC 2.3.1.16, 2.3.1.9). Catalysed by acetyl-CoA C-acetyltransferase: Psyr_0645, Psyr_0824, Psyr_2725, Psyr_3031; acetyl-CoA acyltransferase: Psyr_3289.
25) Butanoyl-CoA <=> Crotonoyl-CoA. Butanoyl-CoA + FAD <=> FADH2 + Crotonoyl-CoA (R01175, EC 1.3.8.7, 1.3.99.-). Catalysed by acyl-CoA dehydrogenase: Psyr_2176, Psyr_2474; acyl-CoA dehydrogenase: Psyr_1628.
26) Crotonoyl-CoA <=> (S)-3-Hydroxybutanoyl-CoA. (S)-3-Hydroxybutanoyl-CoA <=> Crotonoyl-CoA + H2O (R03026, EC 4.2.1.17). Catalysed by enoyl-CoA hydratase: Psyr_3030; 3-hydroxyacyl-CoA dehydrogenase / enoyl-CoA hydratase / 3-hydroxybutyryl-CoA epimerase / enoyl-CoA isomerase: Psyr_3290.
27) (S)-3-Hydroxybutanoyl-CoA <=> Acetoacetyl-CoA. (S)-3-Hydroxybutanoyl-CoA + NAD+ <=> Acetoacetyl-CoA + NADH + H+ (R01975, EC 1.1.1.35). Catalysed by 3-hydroxyacyl-CoA dehydrogenase / enoyl-CoA hydratase / 3-hydroxybutyryl-CoA epimerase / enoyl-CoA isomerase: Psyr_3290.
28) Acetoacetyl-CoA <=> Acetyl-CoA. 2 Acetyl-CoA <=> CoA + Acetoacetyl-CoA (R00238, EC 2.3.1.16, 2.3.1.9). Catalysed by acetyl-CoA C-acetyltransferase: Psyr_0645, Psyr_0824, Psyr_2725, Psyr_3031; acetyl-CoA acyltransferase: Psyr_3289.

[Citrate cycle (TCA cycle, Krebs cycle) (module M00009, complete in this genome)]
1) Acetyl-CoA + Oxaloacetate <=> Citrate. Citrate + CoA <=> Acetyl-CoA + H2O + Oxaloacetate (R00351, EC 2.3.3.1, 2.3.3.5). Catalysed by citrate synthase: Psyr_2004; 2-methylcitrate synthase: Psyr_2086.
2) Citrate <=> Isocitrate. Citrate <=> cis-Aconitate + H2O (R01325, EC 4.2.1.3). Catalysed by aconitate hydratase: Psyr_3404; aconitate hydratase 2 / 2-methylisocitrate dehydratase: Psyr_1726. Then: Isocitrate <=> cis-Aconitate + H2O (R01900, EC 4.2.1.3). Catalysed by aconitate hydratase: Psyr_3404; aconitate hydratase 2 / 2-methylisocitrate dehydratase: Psyr_1726. Alternatively: Citrate <=> Isocitrate (R01324, EC 4.2.1.3). Catalysed by aconitate hydratase: Psyr_3404; aconitate hydratase 2 / 2-methylisocitrate dehydratase: Psyr_1726.
3) Isocitrate <=> 2-Oxoglutarate. Isocitrate + NADP+ <=> Oxalosuccinate + NADPH + H+ (R01899, EC 1.1.1.42). Catalysed by isocitrate dehydrogenase: Psyr_3186. Then: Oxalosuccinate <=> 2-Oxoglutarate + CO2 (R00268, EC 1.1.1.42). Catalysed by isocitrate dehydrogenase: Psyr_3186. Alternatively: Isocitrate + NADP+ <=> 2-Oxoglutarate + CO2 + NADPH + H+ (R00267, EC 1.1.1.42). Catalysed by isocitrate dehydrogenase: Psyr_3186.
4) 2-Oxoglutarate + Enzyme N6-(lipoyl)lysine => [Dihydrolipoyllysine-residue succinyltransferase] S-succinyldihydrolipoyllysine. 2-Oxoglutarate + Thiamin diphosphate <=> 3-Carboxy-1-hydroxypropyl-ThPP + CO2 (R00621, EC 1.2.4.2). Catalysed by 2-oxoglutarate dehydrogenase E1 component: Psyr_2009. Then: 3-Carboxy-1-hydroxypropyl-ThPP + Enzyme N6-(lipoyl)lysine <=> [Dihydrolipoyllysine-residue succinyltransferase] S-succinyldihydrolipoyllysine + Thiamin diphosphate (R03316, EC 1.2.4.2). Catalysed by 2-oxoglutarate dehydrogenase E1 component: Psyr_2009. Alternatively: 2-Oxoglutarate + Enzyme N6-(lipoyl)lysine <=> [Dihydrolipoyllysine-residue succinyltransferase] S-succinyldihydrolipoyllysine + CO2 (R01700, EC 1.2.4.2). Catalysed by 2-oxoglutarate dehydrogenase E1 component: Psyr_2009.
5) [Dihydrolipoyllysine-residue succinyltransferase] S-succinyldihydrolipoyllysine => Succinyl-CoA + Enzyme N6-(dihydrolipoyl)lysine. Succinyl-CoA + Enzyme N6-(dihydrolipoyl)lysine <=> CoA + [Dihydrolipoyllysine-residue succinyltransferase] S-succinyldihydrolipoyllysine (R02570, EC 2.3.1.61). Catalysed by 2-oxoglutarate dehydrogenase E2 component (dihydrolipoamide succinyltransferase): Psyr_2010.
6) Enzyme N6-(dihydrolipoyl)lysine <=> Enzyme N6-(lipoyl)lysine. Enzyme N6-(dihydrolipoyl)lysine + NAD+ <=> Enzyme N6-(lipoyl)lysine + NADH + H+ (R07618, EC 1.8.1.4). Catalysed by dihydrolipoyl dehydrogenase: Psyr_2011.
7) Succinyl-CoA <=> Succinate. ATP + Succinate + CoA <=> ADP + Orthophosphate + Succinyl-CoA (R00405, EC 6.2.1.5). Catalysed by succinyl-CoA synthetase alpha subunit: Psyr_2013; succinyl-CoA synthetase beta subunit: Psyr_2012. Alternatively: Succinyl-CoA + Acetate <=> Acetyl-CoA + Succinate (R10343, EC 2.8.3.18). Catalysed by succinyl-CoA:acetate CoA-transferase: Psyr_5019.
8) Succinate <=> Fumarate. Quinone + Succinate <=> Hydroquinone + Fumarate (R02164, EC 1.3.5.1). Catalysed by succinate dehydrogenase flavoprotein subunit: Psyr_2007; succinate dehydrogenase iron-sulfur subunit: Psyr_2008; succinate dehydrogenase cytochrome b subunit: Psyr_2005; succinate dehydrogenase membrane anchor subunit: Psyr_2006.
9) Fumarate <=> (S)-Malate. (S)-Malate <=> Fumarate + H2O (R01082, EC 4.2.1.2). Catalysed by fumarate hydratase, class I: Psyr_4031; fumarate hydratase, class II: Psyr_3661.
10) (S)-Malate <=> Oxaloacetate. (S)-Malate + Quinone <=> Oxaloacetate + Hydroquinone (R00361, EC 1.1.5.4). Catalysed by malate dehydrogenase (quinone): Psyr_0976, Psyr_2387.

[Tetrahydrofolate biosynthesis, GTP => THF (module M00126, complete in this genome)]
1) GTP <=> Formamidopyrimidine nucleoside triphosphate. GTP + H2O <=> Formamidopyrimidine nucleoside triphosphate (R00428, EC 3.5.4.16). Catalysed by GTP cyclohydrolase IA: Psyr_1020, Psyr_1845; GTP cyclohydrolase IB: Psyr_2269.
2) Formamidopyrimidine nucleoside triphosphate <=> 2,5-Diaminopyrimidine nucleoside triphosphate. Formamidopyrimidine nucleoside triphosphate + H2O <=> 2,5-Diaminopyrimidine nucleoside triphosphate + Formate (R05046, EC 3.5.4.16). Catalysed by GTP cyclohydrolase IA: Psyr_1020, Psyr_1845; GTP cyclohydrolase IB: Psyr_2269.
3) 2,5-Diaminopyrimidine nucleoside triphosphate <=> 2,5-Diamino-6-(5'-triphosphoryl-3',4'-trihydroxy-2'-oxopentyl)-amino-4-oxopyrimidine (R05048, EC 3.5.4.16). Catalysed by GTP cyclohydrolase IA: Psyr_1020, Psyr_1845; GTP cyclohydrolase IB: Psyr_2269.
4) 2,5-Diamino-6-(5'-triphosphoryl-3',4'-trihydroxy-2'-oxopentyl)-amino-4-oxopyrimidine <=> 7,8-Dihydroneopterin 3'-triphosphate. 7,8-Dihydroneopterin 3'-triphosphate + H2O <=> 2,5-Diamino-6-(5'-triphosphoryl-3',4'-trihydroxy-2'-oxopentyl)-amino-4-oxopyrimidine (R04639, EC 3.5.4.16). Catalysed by GTP cyclohydrolase IA: Psyr_1020, Psyr_1845; GTP cyclohydrolase IB: Psyr_2269.
5) 7,8-Dihydroneopterin 3'-triphosphate <=> Dihydroneopterin phosphate. Reaction R04638. No gene is listed for this step.
6) Dihydroneopterin phosphate <=> 7,8-Dihydroneopterin. Reaction R04621. No gene is listed for this step.
  Alternative to steps 5-6: 7,8-Dihydroneopterin 3'-triphosphate <=> 7,8-Dihydroneopterin. 7,8-Dihydroneopterin 3'-triphosphate + 3 H2O <=> 7,8-Dihydroneopterin + 3 Orthophosphate (R04620, EC 3.1.3.1). Catalysed by alkaline phosphatase D: Psyr_0872, Psyr_4171.
7) 7,8-Dihydroneopterin <=> 6-(Hydroxymethyl)-7,8-dihydropterin. 7,8-Dihydroneopterin <=> Glycolaldehyde + 6-(Hydroxymethyl)-7,8-dihydropterin (R03504, EC 4.1.2.25). Catalysed by 7,8-dihydroneopterin aldolase/epimerase/oxygenase: Psyr_4636.
8) 6-(Hydroxymethyl)-7,8-dihydropterin <=> 6-Hydroxymethyl-7,8-dihydropterin diphosphate. ATP + 6-(Hydroxymethyl)-7,8-dihydropterin <=> AMP + 6-Hydroxymethyl-7,8-dihydropterin diphosphate (R03503, EC 2.7.6.3). Catalysed by 2-amino-4-hydroxy-6-hydroxymethyldihydropteridine diphosphokinase: Psyr_0829, Psyr_4635.
9) From the product of step 7: 6-(Hydroxymethyl)-7,8-dihydropterin <=> Dihydropteroate. 6-(Hydroxymethyl)-7,8-dihydropterin + 4-Aminobenzoate <=> Dihydropteroate + H2O (R03066, EC 2.5.1.15). Catalysed by dihydropteroate synthase: Psyr_4186.
10) From the product of step 8: 6-Hydroxymethyl-7,8-dihydropterin diphosphate <=> Dihydropteroate. 6-Hydroxymethyl-7,8-dihydropterin diphosphate + 4-Aminobenzoate <=> Diphosphate + Dihydropteroate (R03067, EC 2.5.1.15). Catalysed by dihydropteroate synthase: Psyr_4186.
11) Dihydropteroate <=> Dihydrofolate. ATP + Dihydropteroate + L-Glutamate <=> ADP + Orthophosphate + Dihydrofolate (R02237, EC 6.3.2.12, 6.3.2.17). Catalysed by dihydrofolate synthase / folylpolyglutamate synthase: Psyr_1665.
12) Dihydrofolate <=> Tetrahydrofolate. Tetrahydrofolate + NAD+ <=> Dihydrofolate + NADH + H+ (R00936, EC 1.5.1.3). Catalysed by dihydrofolate reductase: Psyr_4737; dihydromonapterin reductase / dihydrofolate reductase: Psyr_1021. Alternatively: Tetrahydrofolate + NADP+ <=> Dihydrofolate + NADPH + H+ (R00939, EC 1.5.1.3). Catalysed by dihydrofolate reductase: Psyr_4737; dihydromonapterin reductase / dihydrofolate reductase: Psyr_1021.

[De novo purine biosynthesis, PRPP + glutamine => IMP (module M00048, complete in this genome)]
1) 5-Phospho-alpha-D-ribose 1-diphosphate + L-Glutamine <=> 5-Phosphoribosylamine. 5-Phosphoribosylamine + Diphosphate + L-Glutamate <=> L-Glutamine + 5-Phospho-alpha-D-ribose 1-diphosphate + H2O (R01072, EC 2.4.2.14). Catalysed by amidophosphoribosyltransferase: Psyr_1668.
2) 5-Phosphoribosylamine <=> 5'-Phosphoribosylglycinamide. ATP + 5-Phosphoribosylamine + Glycine <=> ADP + Orthophosphate + 5'-Phosphoribosylglycinamide (R04144, EC 6.3.4.13). Catalysed by phosphoribosylamine---glycine ligase: Psyr_4407.
3) 5'-Phosphoribosylglycinamide <=> 5'-Phosphoribosyl-N-formylglycinamide. 10-Formyltetrahydrofolate + 5'-Phosphoribosylglycinamide <=> Tetrahydrofolate + 5'-Phosphoribosyl-N-formylglycinamide (R04325, EC 2.1.2.2). Catalysed by phosphoribosylglycinamide formyltransferase 1: Psyr_3690. Alternatively: Formate + ATP + 5'-Phosphoribosylglycinamide <=> ADP + Orthophosphate + 5'-Phosphoribosyl-N-formylglycinamide (R06974, EC 6.3.1.21). Catalysed by phosphoribosylglycinamide formyltransferase 2: Psyr_1277.
4) 5'-Phosphoribosyl-N-formylglycinamide <=> 2-(Formamido)-N1-(5'-phosphoribosyl)acetamidine. ATP + 5'-Phosphoribosyl-N-formylglycinamide + L-Glutamine + H2O <=> ADP + Orthophosphate + 2-(Formamido)-N1-(5'-phosphoribosyl)acetamidine + L-Glutamate (R04463, EC 6.3.5.3). Catalysed by phosphoribosylformylglycinamidine synthase: Psyr_1269.
5) 2-(Formamido)-N1-(5'-phosphoribosyl)acetamidine <=> Aminoimidazole ribotide. ATP + 2-(Formamido)-N1-(5'-phosphoribosyl)acetamidine <=> ADP + Orthophosphate + Aminoimidazole ribotide (R04208, EC 6.3.3.1). Catalysed by phosphoribosylformylglycinamidine cyclo-ligase: Psyr_3689.
6) Aminoimidazole ribotide <=> 5-Carboxyamino-1-(5-phospho-D-ribosyl)imidazole. ATP + Aminoimidazole ribotide + HCO3- <=> ADP + Orthophosphate + 5-Carboxyamino-1-(5-phospho-D-ribosyl)imidazole (R07404, EC 6.3.4.18). Catalysed by 5-(carboxyamino)imidazole ribonucleotide synthase: Psyr_5047.
7) 5-Carboxyamino-1-(5-phospho-D-ribosyl)imidazole <=> 1-(5-Phospho-D-ribosyl)-5-amino-4-imidazolecarboxylate (R07405, EC 5.4.99.18). Catalysed by 5-(carboxyamino)imidazole ribonucleotide mutase: Psyr_5048.
8) 1-(5-Phospho-D-ribosyl)-5-amino-4-imidazolecarboxylate <=> 1-(5'-Phosphoribosyl)-5-amino-4-(N-succinocarboxamide)-imidazole. ATP + 1-(5-Phospho-D-ribosyl)-5-amino-4-imidazolecarboxylate + L-Aspartate <=> ADP + Orthophosphate + 1-(5'-Phosphoribosyl)-5-amino-4-(N-succinocarboxamide)-imidazole (R04591, EC 6.3.2.6). Catalysed by phosphoribosylaminoimidazole-succinocarboxamide synthase: Psyr_1551.
9) 1-(5'-Phosphoribosyl)-5-amino-4-(N-succinocarboxamide)-imidazole <=> 1-(5'-Phosphoribosyl)-5-amino-4-imidazolecarboxamide. 1-(5'-Phosphoribosyl)-5-amino-4-(N-succinocarboxamide)-imidazole <=> Fumarate + 1-(5'-Phosphoribosyl)-5-amino-4-imidazolecarboxamide (R04559, EC 4.3.2.2). Catalysed by adenylosuccinate lyase: Psyr_3192.
10) 1-(5'-Phosphoribosyl)-5-amino-4-imidazolecarboxamide <=> 1-(5'-Phosphoribosyl)-5-formamido-4-imidazolecarboxamide. 10-Formyltetrahydrofolate + 1-(5'-Phosphoribosyl)-5-amino-4-imidazolecarboxamide <=> Tetrahydrofolate + 1-(5'-Phosphoribosyl)-5-formamido-4-imidazolecarboxamide (R04560, EC 2.1.2.3). Catalysed by phosphoribosylaminoimidazolecarboxamide formyltransferase / IMP cyclohydrolase: Psyr_4406.
11) 1-(5'-Phosphoribosyl)-5-formamido-4-imidazolecarboxamide <=> IMP. IMP + H2O <=> 1-(5'-Phosphoribosyl)-5-formamido-4-imidazolecarboxamide (R01127, EC 3.5.4.10). Catalysed by phosphoribosylaminoimidazolecarboxamide formyltransferase / IMP cyclohydrolase: Psyr_4406.

[Pentose phosphate pathway (Pentose phosphate cycle) (module M00004, complete in this genome)]
1) beta-D-Glucose 6-phosphate <=> D-Glucono-1,5-lactone 6-phosphate. beta-D-Glucose 6-phosphate + NADP+ <=> D-Glucono-1,5-lactone 6-phosphate + NADPH + H+ (R02736, EC 1.1.1.363, 1.1.1.49). Catalysed by glucose-6-phosphate 1-dehydrogenase: Psyr_1120, Psyr_2988. Alternatively: beta-D-Glucose 6-phosphate + NAD+ <=> D-Glucono-1,5-lactone 6-phosphate + NADH + H+ (R10907, EC 1.1.1.363). Catalysed by glucose-6-phosphate 1-dehydrogenase: Psyr_1120, Psyr_2988.
